A KEGG organism pathway
Organism: Dactylosporangium vinaceum NRRL B-16293 (Prokaryotes > Bacteria > Actinomycetota > Dactylosporangium)
Projected from a reference pathway through KEGG orthologs, so not all of it need apply to this organism.

## Reaction sequence 1 (genes listed for only part of it)
(1) L-Leucine <=> 4-Methyl-2-oxopentanoate. L-Leucine + 2-Oxoglutarate <=> 4-Methyl-2-oxopentanoate + L-Glutamate (R01090, EC 2.6.1.42). Catalysed by branched-chain amino acid aminotransferase: Dmats_07450, Dmats_40780, Dmats_45085.
(2) 4-Methyl-2-oxopentanoate + Enzyme N6-(lipoyl)lysine => [Dihydrolipoyllysine-residue (2-methylpropanoyl)transferase] S-(3-methylbutanoyl)dihydrolipoyllysine. 4-Methyl-2-oxopentanoate + Thiamin diphosphate <=> 3-Methyl-1-hydroxybutyl-ThPP + CO2 (R07601, EC 1.2.4.4). Catalysed by 2-oxoisovalerate dehydrogenase E1 component subunit alpha: pdhA (Dmats_00545), Dmats_08640, pdhA (Dmats_21815); 2-oxoisovalerate dehydrogenase E1 component subunit beta: Dmats_00540, Dmats_21810; 2-oxoisovalerate dehydrogenase E1 component: Dmats_39675. Then: 3-Methyl-1-hydroxybutyl-ThPP + Enzyme N6-(lipoyl)lysine <=> [Dihydrolipoyllysine-residue (2-methylpropanoyl)transferase] S-(3-methylbutanoyl)dihydrolipoyllysine + Thiamin diphosphate (R07602, EC 1.2.4.4). Catalysed by 2-oxoisovalerate dehydrogenase E1 component subunit alpha: pdhA, Dmats_08640; 2-oxoisovalerate dehydrogenase E1 component subunit beta: Dmats_00540, Dmats_21810; 2-oxoisovalerate dehydrogenase E1 component: Dmats_39675.
(3) [Dihydrolipoyllysine-residue (2-methylpropanoyl)transferase] S-(3-methylbutanoyl)dihydrolipoyllysine => 3-Methylbutanoyl-CoA + Enzyme N6-(dihydrolipoyl)lysine. 3-Methylbutanoyl-CoA + Enzyme N6-(dihydrolipoyl)lysine <=> CoA + [Dihydrolipoyllysine-residue (2-methylpropanoyl)transferase] S-(3-methylbutanoyl)dihydrolipoyllysine (R04097, EC 2.3.1.168). Catalysed by 2-oxoisovalerate dehydrogenase E2 component (dihydrolipoyl transacylase): Dmats_00535, Dmats_21805.
(4) Enzyme N6-(dihydrolipoyl)lysine => Enzyme N6-(lipoyl)lysine. Enzyme N6-(dihydrolipoyl)lysine + NAD+ <=> Enzyme N6-(lipoyl)lysine + NADH + H+ (R07618, EC 1.8.1.4). Catalysed by dihydrolipoyl dehydrogenase: lpdA (Dmats_39055), lpdA (Dmats_39480).
(5) From the product of step 3: 3-Methylbutanoyl-CoA => 3-Methylcrotonyl-CoA. 3-Methylbutanoyl-CoA + FAD <=> 3-Methylcrotonyl-CoA + FADH2 (R04095, EC 1.3.8.7). Catalysed by acyl-CoA dehydrogenase: Dmats_02675, Dmats_09125, Dmats_12300, Dmats_12360.
(6) 3-Methylcrotonyl-CoA => 3-Methylglutaconyl-CoA. Reaction R04138. No gene is listed for this step.
(7) 3-Methylglutaconyl-CoA <=> (S)-3-Hydroxy-3-methylglutaryl-CoA. (S)-3-Hydroxy-3-methylglutaryl-CoA <=> 3-Methylglutaconyl-CoA + H2O (R02085, EC 4.2.1.18). Catalysed by methylglutaconyl-CoA hydratase: Dmats_40970.
(8) (S)-3-Hydroxy-3-methylglutaryl-CoA => Acetoacetate. (S)-3-Hydroxy-3-methylglutaryl-CoA <=> Acetyl-CoA + Acetoacetate (R01360, EC 4.1.3.4). Catalysed by hydroxymethylglutaryl-CoA lyase: Dmats_00180.

## Reaction sequence 2
(1) Propanoyl-CoA => (S)-Methylmalonyl-CoA. ATP + Propanoyl-CoA + HCO3- <=> ADP + Orthophosphate + (S)-Methylmalonyl-CoA (R01859, EC 6.4.1.3). Catalysed by acetyl-CoA/propionyl-CoA/long-chain acyl-CoA carboxylase, biotin carboxylase, biotin carboxyl carrier protein: Dmats_04470; propionyl-CoA/long-chain acyl-CoA carboxylase carboxyl transferase subunit: Dmats_04510.
(2) (S)-Methylmalonyl-CoA <=> (R)-Methylmalonyl-CoA. (R)-Methylmalonyl-CoA <=> (S)-Methylmalonyl-CoA (R02765, EC 5.1.99.1). Catalysed by methylmalonyl-CoA/ethylmalonyl-CoA epimerase: mce (Dmats_07130).
(3) (R)-Methylmalonyl-CoA <=> Succinyl-CoA (R00833, EC 5.4.99.2). Catalysed by methylmalonyl-CoA mutase: scpA (Dmats_12825), Dmats_12830.

## Further reactions
  L-Leucine <=> 4-Methyl-2-oxopentanoate. L-Leucine + H2O + NAD+ <=> 4-Methyl-2-oxopentanoate + Ammonia + NADH + H+ (R01088, EC 1.4.1.9). Catalysed by leucine dehydrogenase: Dmats_17965.
  3-Methyl-2-oxobutanoic acid + Thiamin diphosphate => 2-Methyl-1-hydroxypropyl-ThPP. 3-Methyl-2-oxobutanoic acid + Thiamin diphosphate <=> 2-Methyl-1-hydroxypropyl-ThPP + CO2 (R07599, EC 1.2.4.4). Catalysed by 2-oxoisovalerate dehydrogenase E1 component subunit alpha: pdhA, Dmats_08640; 2-oxoisovalerate dehydrogenase E1 component subunit beta: Dmats_00540, Dmats_21810; 2-oxoisovalerate dehydrogenase E1 component: Dmats_39675.
  2-Methyl-1-hydroxypropyl-ThPP + Enzyme N6-(lipoyl)lysine <=> [Dihydrolipoyllysine-residue (2-methylpropanoyl)transferase] S-(2-methylpropanoyl)dihydrolipoyllysine + Thiamin diphosphate (R07600, EC 1.2.4.4). Catalysed by 2-oxoisovalerate dehydrogenase E1 component subunit alpha: pdhA, Dmats_08640; 2-oxoisovalerate dehydrogenase E1 component subunit beta: Dmats_00540, Dmats_21810; 2-oxoisovalerate dehydrogenase E1 component: Dmats_39675.
  (S)-3-Methyl-2-oxopentanoic acid + Thiamin diphosphate => 2-Methyl-1-hydroxybutyl-ThPP. (S)-3-Methyl-2-oxopentanoic acid + Thiamin diphosphate <=> 2-Methyl-1-hydroxybutyl-ThPP + CO2 (R07603, EC 1.2.4.4). Catalysed by 2-oxoisovalerate dehydrogenase E1 component subunit alpha: pdhA, Dmats_08640; 2-oxoisovalerate dehydrogenase E1 component subunit beta: Dmats_00540, Dmats_21810; 2-oxoisovalerate dehydrogenase E1 component: Dmats_39675.
  Enzyme N6-(lipoyl)lysine + 2-Methyl-1-hydroxybutyl-ThPP => [Dihydrolipoyllysine-residue (2-methylpropanoyl)transferase] S-(2-methylbutanoyl)dihydrolipoyllysine + Thiamin diphosphate. 2-Methyl-1-hydroxybutyl-ThPP + Enzyme N6-(lipoyl)lysine <=> [Dihydrolipoyllysine-residue (2-methylpropanoyl)transferase] S-(2-methylbutanoyl)dihydrolipoyllysine + Thiamin diphosphate (R07604, EC 1.2.4.4). Catalysed by 2-oxoisovalerate dehydrogenase E1 component subunit alpha: pdhA, Dmats_08640; 2-oxoisovalerate dehydrogenase E1 component subunit beta: Dmats_00540, Dmats_21810; 2-oxoisovalerate dehydrogenase E1 component: Dmats_39675.
  [Dihydrolipoyllysine-residue (2-methylpropanoyl)transferase] S-(2-methylbutanoyl)dihydrolipoyllysine => (S)-2-Methylbutanoyl-CoA + Enzyme N6-(dihydrolipoyl)lysine. (S)-2-Methylbutanoyl-CoA + Enzyme N6-(dihydrolipoyl)lysine <=> CoA + [Dihydrolipoyllysine-residue (2-methylpropanoyl)transferase] S-(2-methylbutanoyl)dihydrolipoyllysine (R03174, EC 2.3.1.168). Catalysed by 2-oxoisovalerate dehydrogenase E2 component (dihydrolipoyl transacylase): Dmats_00535, Dmats_21805.
  (S)-2-Methylbutanoyl-CoA => 2-Methylbut-2-enoyl-CoA. (S)-2-Methylbutanoyl-CoA + Acceptor <=> 2-Methylbut-2-enoyl-CoA + Reduced acceptor (R03172, EC 1.3.8.5, 1.3.8.7). Catalysed by acyl-CoA dehydrogenase: Dmats_02675, Dmats_09125, Dmats_12300, Dmats_12360; short-chain 2-methylacyl-CoA dehydrogenase: Dmats_00200.
  2-Methylbut-2-enoyl-CoA => (2S,3S)-3-Hydroxy-2-methylbutanoyl-CoA. (2S,3S)-3-Hydroxy-2-methylbutanoyl-CoA <=> 2-Methylbut-2-enoyl-CoA + H2O (R04204, EC 4.2.1.17). Catalysed by enoyl-CoA hydratase: Dmats_07235; 3-hydroxyacyl-CoA dehydrogenase / enoyl-CoA hydratase / 3-hydroxybutyryl-CoA epimerase: Dmats_22960.
  (2S,3S)-3-Hydroxy-2-methylbutanoyl-CoA <=> 2-Methylacetoacetyl-CoA. (2S,3S)-3-Hydroxy-2-methylbutanoyl-CoA + NAD+ <=> 2-Methylacetoacetyl-CoA + NADH + H+ (R04203, EC 1.1.1.35). Catalysed by 3-hydroxyacyl-CoA dehydrogenase / enoyl-CoA hydratase / 3-hydroxybutyryl-CoA epimerase: Dmats_22960.
  2-Methylacetoacetyl-CoA => Propanoyl-CoA + Acetyl-CoA. Propanoyl-CoA + Acetyl-CoA <=> CoA + 2-Methylacetoacetyl-CoA (R00927, EC 2.3.1.16). Catalysed by acetyl-CoA acyltransferase: Dmats_17085, Dmats_08875, Dmats_12270, Dmats_12380.
  Acetyl-CoA <=> Acetoacetyl-CoA. 2 Acetyl-CoA <=> CoA + Acetoacetyl-CoA (R00238, EC 2.3.1.16, 2.3.1.9). Catalysed by acetyl-CoA C-acetyltransferase: Dmats_07135, Dmats_14060, Dmats_14065, Dmats_17085, Dmats_17100, Dmats_22965, Dmats_43680, Dmats_46720; acetyl-CoA acyltransferase: Dmats_17085, Dmats_08875, Dmats_12270, Dmats_12380.
  [Dihydrolipoyllysine-residue (2-methylpropanoyl)transferase] S-(2-methylpropanoyl)dihydrolipoyllysine => 2-Methylpropanoyl-CoA + Enzyme N6-(dihydrolipoyl)lysine. 2-Methylpropanoyl-CoA + Enzyme N6-(dihydrolipoyl)lysine <=> CoA + [Dihydrolipoyllysine-residue (2-methylpropanoyl)transferase] S-(2-methylpropanoyl)dihydrolipoyllysine (R02662, EC 2.3.1.168). Catalysed by 2-oxoisovalerate dehydrogenase E2 component (dihydrolipoyl transacylase): Dmats_00535, Dmats_21805.
  2-Methylpropanoyl-CoA => 2-Methylprop-2-enoyl-CoA. 2-Methylpropanoyl-CoA + Acceptor <=> 2-Methylprop-2-enoyl-CoA + Reduced acceptor (R02661, EC 1.3.8.5, 1.3.8.7). Catalysed by acyl-CoA dehydrogenase: Dmats_02675, Dmats_09125, Dmats_12300, Dmats_12360; short-chain 2-methylacyl-CoA dehydrogenase: Dmats_00200.
  2-Methylprop-2-enoyl-CoA => (S)-3-Hydroxyisobutyryl-CoA. 2-Methylprop-2-enoyl-CoA + H2O <=> (S)-3-Hydroxyisobutyryl-CoA (R04224, EC 4.2.1.17). Catalysed by enoyl-CoA hydratase: Dmats_07235; 3-hydroxyacyl-CoA dehydrogenase / enoyl-CoA hydratase / 3-hydroxybutyryl-CoA epimerase: Dmats_22960.
  (S)-3-Hydroxyisobutyrate <=> (S)-Methylmalonate semialdehyde. (S)-3-Hydroxyisobutyrate + NAD+ <=> (S)-Methylmalonate semialdehyde + NADH + H+ (R05066, EC 1.1.1.31). Catalysed by 3-hydroxyisobutyrate dehydrogenase: Dmats_14680.
  (S)-Methylmalonate semialdehyde => Methylmalonate. (S)-Methylmalonate semialdehyde + NAD+ + H2O <=> Methylmalonate + NADH + H+ (R03869, EC 1.2.1.3). Catalysed by aldehyde dehydrogenase (NAD+): Dmats_04350, Dmats_37415.
  3-Methylcrotonyl-CoA <=> 3-Hydroxyisovaleryl-CoA. 3-Hydroxyisovaleryl-CoA <=> 3-Methylcrotonyl-CoA + H2O (R04137, EC 4.2.1.17). Catalysed by enoyl-CoA hydratase: Dmats_07235; 3-hydroxyacyl-CoA dehydrogenase / enoyl-CoA hydratase / 3-hydroxybutyryl-CoA epimerase: Dmats_22960.
  Acetoacetate => Acetoacetyl-CoA. ATP + Acetoacetate + CoA <=> AMP + Diphosphate + Acetoacetyl-CoA (R01357, EC 6.2.1.16). Catalysed by acetoacetyl-CoA synthetase: Dmats_20235, Dmats_43300.
  L-Valine <=> 3-Methyl-2-oxobutanoic acid. L-Valine + 2-Oxoglutarate <=> 3-Methyl-2-oxobutanoic acid + L-Glutamate (R01214, EC 2.6.1.42). Catalysed by branched-chain amino acid aminotransferase: Dmats_07450, Dmats_40780, Dmats_45085.
  L-Valine <=> 3-Methyl-2-oxobutanoic acid. L-Valine + H2O + NAD+ <=> 3-Methyl-2-oxobutanoic acid + Ammonia + NADH + H+ (R01434, EC 1.4.1.23, 1.4.1.9). Catalysed by leucine dehydrogenase: Dmats_17965; valine dehydrogenase (NAD+): Dmats_46640.
  2-Methyl-3-oxopropanoate => Propanoyl-CoA. 2-Methyl-3-oxopropanoate + CoA + NAD+ <=> Propanoyl-CoA + CO2 + NADH + H+ (R00922, EC 1.2.1.27). Catalysed by malonate-semialdehyde dehydrogenase (acetylating) / methylmalonate-semialdehyde dehydrogenase: Dmats_12605.
  L-Isoleucine <=> (S)-3-Methyl-2-oxopentanoic acid. L-Isoleucine + 2-Oxoglutarate <=> (S)-3-Methyl-2-oxopentanoic acid + L-Glutamate (R02199, EC 2.6.1.42). Catalysed by branched-chain amino acid aminotransferase: Dmats_07450, Dmats_40780, Dmats_45085.
  L-3-Aminoisobutanoate <=> (S)-Methylmalonate semialdehyde. L-3-Aminoisobutanoate + 2-Oxoglutarate <=> (S)-Methylmalonate semialdehyde + L-Glutamate (R04188, EC 2.6.1.22). Catalysed by 4-aminobutyrate aminotransferase / (S)-3-amino-2-methylpropionate transaminase / 5-aminovalerate transaminase: gabT (Dmats_43175).

The pathway described above: Valine, leucine and isoleucine degradation - Dactylosporangium vinaceum NRRL B-16293
KEGG pathway dmat00280
Class: Metabolism > Amino acid metabolism
